glycolysis III (from glucose) in Citrobacter youngae
Subsystem of Citrobacter_youngae_Metacyc (JunGeng/Microbiota-D3), a genome-scale metabolic model of Citrobacter youngae. It holds 11 reactions and 17 genes.

1. 2,3-bisphosphoglycerate-dependent phosphoglycerate mutase (RXN-15513), EC 5.4.2.11
   2-phospho-D-glycerate <-> 3-phospho-D-glycerate  (system)
   Genes: gpmA

2. 2,3-bisphosphoglycerate-independent phosphoglycerate mutase;2,3-bisphosphoglycerate-dependent phosphoglycerate mutase;cofactor-independent phosphoglycerate mutase (3PGAREARR-RXN), EC 5.4.2.12
   2-phospho-D-glycerate <-> 3-phospho-D-glycerate  (system)
   Genes: gpmB or WP_061068778.1

3. phosphoglycerate kinase;3-phosphoglycerate kinase (PHOSGLYPHOS-RXN), EC 2.7.2.3
   ATP + 3-phospho-D-glycerate <-> ADP + 3-phospho-D-glyceroyl-phosphate  (system)
   Genes: pgk

4. glyceraldehyde-3-phosphate dehydrogenase;NAD-dependent glyceraldehyde-3-phosphate dehydrogenase;NAD+-dependent glyceraldehyde-3-phosphate dehydrogenase;glyceraldehyde 3-phosphate dehydrogenase (GAPOXNPHOSPHN-RXN), EC 1.2.1.12
   D-glyceraldehyde 3-phosphate + NAD+ + phosphate <-> 3-phospho-D-glyceroyl-phosphate + NADH + H+  (system)
   Genes: gapA or gap

5. glucokinase;alpha-D-glucopyranose 6-kinase;ATP:D-glucose 6-phosphotransferase;hexokinase (GLUCOKIN-RXN), EC 2.7.1.1, 2.7.1.2
   ATP + D-Glucose -> ADP + D-glucose-6-phosphate + H+  (system)
   Genes: nagC or mlc

6. phosphohexose isomerase;phosphoglucose isomerase;glucose-6-phosphate isomerase;Glucose-6-phosphate isomerase;glucose 6-phosphate isomerase (PGLUCISOM-RXN), EC 5.3.1.9
   D-glucose-6-phosphate <-> beta-D-fructofuranose 6-phosphate  (system)
   Genes: pgi

7. 6-phosphofructokinase;6-phosphofructose kinase (6PFRUCTPHOS-RXN), EC 2.7.1.11
   ATP + beta-D-fructofuranose 6-phosphate -> ADP + beta-D-fructose 1,6-bisphosphate + H+  (system)
   Genes: pfkA or WP_124021690.1

8. fructose-bisphosphate aldolase;fructose-1,6-bisphosphate aldolase;D-fructose-1,6-bisphosphate D-glyceraldehyde-3-phosphate-lyase (glycerone-phosphate-forming);fructose bisphosphate aldolase;D-fructose 1,6-bisphosphate aldolase (F16ALDOLASE-RXN), EC 4.1.2.13
   beta-D-fructose 1,6-bisphosphate <-> glycerone phosphate + D-glyceraldehyde 3-phosphate  (system)
   Genes: fbaA or fbaB

9. triose phosphate isomerase;D-glyceraldehyde-3-phosphate aldose-ketose-isomerase;triosephosphate isomerase;triose-phosphate isomerase (TRIOSEPISOMERIZATION-RXN), EC 5.3.1.1
   D-glyceraldehyde 3-phosphate <-> glycerone phosphate  (system)
   Genes: tpiA

10. enolase;phosphoglycerate enolase;phosphopyruvate hydratase (2PGADEHYDRAT-RXN), EC 4.2.1.11
   2-phospho-D-glycerate <-> phosphoenolpyruvate + H2O  (system)
   Genes: eno

11. pyruvate kinase (PEPDEPHOS-RXN), EC 2.7.1.40
   ADP + phosphoenolpyruvate + H+ -> ATP + pyruvate  (system)
   Genes: pykF or pyk

Genes: gpmA, nagC, mlc, gapA, gap, fbaA, fbaB, pfkA, WP_124021690.1, gpmB, WP_061068778.1, eno, tpiA, pgk, pgi, pykF, pyk